Pathway: Pyruvate metabolism - Burkholderia cenocepacia J2315
KEGG pathway bcj00620
Organism: Burkholderia cenocepacia J2315 (Prokaryotes > Bacteria > Betaproteobacteria > Burkholderia)
Projected from a reference pathway through KEGG orthologs, so not all of it need apply to this organism.
Class: Metabolism > Carbohydrate metabolism

## Pyruvate oxidation, pyruvate => acetyl-CoA (module M00307, complete in this genome)
1. Pyruvate + Thiamin diphosphate => 2-(alpha-Hydroxyethyl)thiamine diphosphate. Pyruvate + Thiamin diphosphate <=> 2-(alpha-Hydroxyethyl)thiamine diphosphate + CO2 (R00014, EC 1.2.4.1). Catalysed by pyruvate dehydrogenase E1 component: BCAL2209, BCAM1944, BCAS0711.
2. 2-(alpha-Hydroxyethyl)thiamine diphosphate + Enzyme N6-(lipoyl)lysine <=> [Dihydrolipoyllysine-residue acetyltransferase] S-acetyldihydrolipoyllysine + Thiamin diphosphate (R03270, EC 1.2.4.1). Catalysed by pyruvate dehydrogenase E1 component: BCAL2209, BCAM1944, BCAS0711.
3. [Dihydrolipoyllysine-residue acetyltransferase] S-acetyldihydrolipoyllysine <=> Acetyl-CoA + Enzyme N6-(dihydrolipoyl)lysine. Acetyl-CoA + Enzyme N6-(dihydrolipoyl)lysine <=> CoA + [Dihydrolipoyllysine-residue acetyltransferase] S-acetyldihydrolipoyllysine (R02569, EC 2.3.1.12). Catalysed by pyruvate dehydrogenase E2 component (dihydrolipoyllysine-residue acetyltransferase): acoC (BCAL1909), pdhB (BCAL2208).
* Alternative to steps 1-3: Pyruvate => Acetyl-CoA. Pyruvate + CoA + NAD+ <=> Acetyl-CoA + CO2 + NADH + H+ (R00209, EC 1.2.1.104). Catalysed by pyruvate dehydrogenase E1 component: BCAL2209, BCAM1944, BCAS0711; dihydrolipoyl dehydrogenase: lpdV (BCAL1215), odhL (BCAL1517), BCAL2207; pyruvate dehydrogenase E2 component (dihydrolipoyllysine-residue acetyltransferase): acoC, pdhB.
4. Enzyme N6-(dihydrolipoyl)lysine <=> Enzyme N6-(lipoyl)lysine. Enzyme N6-(dihydrolipoyl)lysine + NAD+ <=> Enzyme N6-(lipoyl)lysine + NADH + H+ (R07618, EC 1.8.1.4). Catalysed by dihydrolipoyl dehydrogenase: lpdV, odhL, BCAL2207.

## Phosphate acetyltransferase-acetate kinase pathway, acetyl-CoA => acetate (module M00579, complete in this genome)
1. Acetyl-CoA <=> Acetyl phosphate. Acetyl-CoA + Orthophosphate <=> CoA + Acetyl phosphate (R00230, EC 2.3.1.8). Catalysed by phosphate acetyltransferase: BCAM0298, BCAM1181.
2. Acetyl phosphate <=> Acetate. ATP + Acetate <=> ADP + Acetyl phosphate (R00315, EC 2.7.2.1). Catalysed by acetate kinase: BCAM0293.

## CAM (Crassulacean acid metabolism), dark (module M00168, complete in this genome)
1. Phosphoenolpyruvate + CO2 => Oxaloacetate. Orthophosphate + Oxaloacetate <=> H2O + Phosphoenolpyruvate + CO2 (R00345, EC 4.1.1.31). Catalysed by phosphoenolpyruvate carboxylase: BCAL2631.
2. Oxaloacetate <=> (S)-Malate. (S)-Malate + NAD+ <=> Oxaloacetate + NADH + H+ (R00342, EC 1.1.1.37). Catalysed by malate dehydrogenase: mdh (BCAM0965).

## Further reactions
* (S)-Malate <=> Pyruvate + CO2. (S)-Malate + NADP+ <=> Pyruvate + CO2 + NADPH + H+ (R00216, EC 1.1.1.40). Catalysed by malate dehydrogenase (oxaloacetate-decarboxylating)(NADP+): BCAL0205, maeB (BCAL3395), maeB (BCAM0519).
* Pyruvate <=> Phosphoenolpyruvate. ATP + Pyruvate + H2O <=> AMP + Phosphoenolpyruvate + Orthophosphate (R00199, EC 2.7.9.2). Catalysed by pyruvate, water dikinase: ppsA (BCAL2074).
* Phosphoenolpyruvate => Pyruvate. ATP + Pyruvate <=> ADP + Phosphoenolpyruvate (R00200, EC 2.7.1.40). Catalysed by pyruvate kinase: pykA (BCAL2840).
* Acetyl phosphate => Acetate. Acetyl phosphate + H2O <=> Acetate + Orthophosphate (R00317, EC 3.6.1.7). Catalysed by acylphosphatase: BCAM2733.
* Acetate <=> Acetyl adenylate. ATP + Acetate <=> Diphosphate + Acetyl adenylate (R00316, EC 6.2.1.1). Catalysed by acetyl-CoA synthetase: BCAL1287, acoE (BCAL2284), BCAM2195, acsA (BCAM2372), BCAS0739.
* Acetyl adenylate <=> Acetyl-CoA. Acetyl adenylate + CoA <=> AMP + Acetyl-CoA (R00236, EC 6.2.1.1). Catalysed by acetyl-CoA synthetase: BCAL1287, acoE, BCAM2195, acsA, BCAS0739.
* Acetyl-CoA => Acetoacetyl-CoA. 2 Acetyl-CoA <=> CoA + Acetoacetyl-CoA (R00238, EC 2.3.1.9). Catalysed by acetyl-CoA C-acetyltransferase: phaA (BCAL0832), phbA (BCAL1862), bktB (BCAS0608), BCAS0737.
* Acetyl-CoA => (S)-Malate. (S)-Malate + CoA <=> Acetyl-CoA + H2O + Glyoxylate (R00472, EC 2.3.3.9). Catalysed by malate synthase: aceB (BCAL2122), glcB (BCAM2821).
* Pyruvate => Acetate. Pyruvate + Ubiquinone + H2O <=> Acetate + Ubiquinol + CO2 (R03145, EC 1.2.5.1). Catalysed by pyruvate dehydrogenase (quinone): poxB (BCAM0387), BCAS0485.
* Acetate <=> Acetyl-CoA. Succinyl-CoA + Acetate <=> Acetyl-CoA + Succinate (R10343, EC 2.8.3.18). Catalysed by succinyl-CoA:acetate CoA-transferase: BCAM1250.
* Acetyl-CoA => Malonyl-CoA. ATP + Acetyl-CoA + HCO3- <=> ADP + Orthophosphate + Malonyl-CoA (R00742, EC 6.4.1.2). Catalysed by acetyl-CoA carboxylase, biotin carboxylase subunit: accC (BCAL0660), accC (BCAL3421); acetyl-CoA carboxylase carboxyl transferase subunit alpha: accA (BCAL2148); acetyl-CoA carboxylase carboxyl transferase subunit beta: accD (BCAM0994); acetyl-CoA carboxylase biotin carboxyl carrier protein: BCAL0661, accB (BCAL3420).
* Acetyl-CoA => alpha-Isopropylmalate. alpha-Isopropylmalate + CoA <=> Acetyl-CoA + 3-Methyl-2-oxobutanoic acid + H2O (R01213, EC 2.3.3.13). Catalysed by 2-isopropylmalate synthase: BCAL0790, leuA (BCAL2354), BCAM0187.
* Pyruvate <=> (R)-Lactate. (R)-Lactate + Quinone <=> Pyruvate + Hydroquinone (R11591, EC 1.1.5.12). Catalysed by D-lactate dehydrogenase (quinone): dld (BCAL2487).
* (R)-Lactate => Pyruvate. (R)-Lactate + 2 Ferricytochrome c <=> Pyruvate + 2 Ferrocytochrome c + 2 H+ (R00197, EC 1.1.2.4). Catalysed by D-lactate dehydrogenase (cytochrome): BCAL3287.
* (R)-Lactate <=> Pyruvate. (R)-Lactate + NAD+ <=> Pyruvate + NADH + H+ (R00704, EC 1.1.1.28). Catalysed by D-lactate dehydrogenase (quinone): dld; D-lactate dehydrogenase: ldhA (BCAL3179).
* Phosphoenolpyruvate => Pyruvate. Nucleoside triphosphate + Pyruvate <=> NDP + Phosphoenolpyruvate (R02320, EC 2.7.1.40). Catalysed by pyruvate kinase: pykA.
* Oxaloacetate <=> Phosphoenolpyruvate. GTP + Oxaloacetate <=> GDP + Phosphoenolpyruvate + CO2 (R00431, EC 4.1.1.32). Catalysed by phosphoenolpyruvate carboxykinase (GTP): pckG (BCAM1581).
* Oxaloacetate <=> Phosphoenolpyruvate. ITP + Oxaloacetate <=> IDP + Phosphoenolpyruvate + CO2 (R00726, EC 4.1.1.32). Catalysed by phosphoenolpyruvate carboxykinase (GTP): pckG.
* (S)-Malate <=> Fumarate. (S)-Malate <=> Fumarate + H2O (R01082, EC 4.2.1.2). Catalysed by fumarate hydratase, class I: BCAL2287; fumarate hydratase, class II: fumC (BCAL2908).
* (S)-Malate <=> Oxaloacetate. (S)-Malate + FAD <=> Oxaloacetate + FADH2 (R01257, EC 1.1.5.4). Catalysed by malate dehydrogenase (quinone): mqo (BCAM0175).
* (S)-Lactate => Pyruvate. (S)-Lactate + 2 Ferricytochrome c <=> Pyruvate + 2 Ferrocytochrome c + 2 H+ (R00196, EC 1.1.2.3). Catalysed by L-lactate dehydrogenase (cytochrome): mdlB (BCAL1769), BCAM2277.
* Ethanol <=> Acetaldehyde. Ethanol + NADP+ <=> Acetaldehyde + NADPH + H+ (R00746, EC 1.1.1.2). Catalysed by alcohol dehydrogenase (NADP+): BCAL0488.
* Acetaldehyde <=> Acetyl-CoA. Acetaldehyde + CoA + NAD+ <=> Acetyl-CoA + NADH + H+ (R00228, EC 1.2.1.10). Catalysed by acetaldehyde dehydrogenase: BCAM2122; acetaldehyde/propanal dehydrogenase: mhpF (BCAM1614).
* Acetaldehyde <=> Acetate. Acetaldehyde + NAD+ + H2O <=> Acetate + NADH + H+ (R00710, EC 1.2.1.3). Catalysed by aldehyde dehydrogenase (NAD+): BCAL1831, BCAL2623, BCAS0138, BCAS0277, BCAS0396.
* Acetaldehyde <=> Acetate. Acetaldehyde + NADP+ + H2O <=> Acetate + NADPH + H+ (R00711, EC 1.2.1.-). Catalysed by aldehyde dehydrogenase: acoD (BCAL0064), BCAL1153.
* Ethanol <=> Acetaldehyde. Ethanol + NAD+ <=> Acetaldehyde + NADH + H+ (R00754, EC 1.1.1.1). Catalysed by S-(hydroxymethyl)glutathione dehydrogenase / alcohol dehydrogenase: flhA (BCAL2817); alcohol dehydrogenase, propanol-preferring: BCAM0286, adhA (BCAM1570), BCAS0075.
* (R)-S-Lactoylglutathione => (R)-Lactate. (R)-S-Lactoylglutathione + H2O <=> Glutathione + (R)-Lactate (R01736, EC 3.1.2.6). Catalysed by hydroxyacylglutathione hydrolase: BCAL0158, BCAL1257.
* (R)-Lactaldehyde <=> Methylglyoxal. (R)-Lactaldehyde + NAD+ <=> Methylglyoxal + NADH + H+ (R02527, EC 1.1.1.79). Catalysed by glyoxylate/hydroxypyruvate reductase: BCAL0632, BCAS0384.
* Methylglyoxal => (R)-Lactate. (R)-Lactate <=> Methylglyoxal + H2O (R09796, EC 4.2.1.130). Catalysed by D-lactate dehydratase / protein deglycase: hchA (BCAM0131).
* (R)-S-Lactoylglutathione <=> Methylglyoxal. (R)-S-Lactoylglutathione <=> Glutathione + Methylglyoxal (R02530, EC 4.4.1.5). Catalysed by lactoylglutathione lyase: gloA (BCAL0899).
* Ethanol <=> Acetaldehyde. Ethanol + 2 Ferricytochrome c <=> 2 Ferrocytochrome c + Acetaldehyde + 2 H+ (R05198, EC 1.1.2.8). Catalysed by alcohol dehydrogenase (cytochrome c): BCAM2368.

## Other genes on the map
* BCAL0975: putative 2-ketogluconate reductase [K00090; EC 1.1.1.79, 1.1.1.81, 1.1.1.215]
* tkrA (BCAL1803): 2-ketogluconate reductase [K00090; EC 1.1.1.79, 1.1.1.81, 1.1.1.215]
* BCAL2895: putative 2-ketogluconate reductase [K00090; EC 1.1.1.79, 1.1.1.81, 1.1.1.215]

## Compounds on the reference map, across all species
Pyruvate; Acetyl-CoA; Acetate; Oxaloacetate; Succinate; Formate; Thiamin diphosphate; Phosphoenolpyruvate; Malonyl-CoA; Acetaldehyde; Fumarate; (S)-Malate; (S)-Lactate; Acetyl phosphate; (R)-Lactate; Acetoacetyl-CoA; (S)-Lactaldehyde; Ethanol; Methylglyoxal; (R)-Lactaldehyde; (R)-2-Hydroxybutane-1,2,4-tricarboxylate; (R)-2-Ethylmalate; alpha-Isopropylmalate; Acetylenedicarboxylate; (R)-S-Lactoylglutathione; 2-Hydroxyethylenedicarboxylate; 2-(alpha-Hydroxyethyl)thiamine diphosphate; Acetyl adenylate; 2-Propylmalate; Enzyme N6-(lipoyl)lysine; Enzyme N6-(dihydrolipoyl)lysine; [Dihydrolipoyllysine-residue acetyltransferase] S-acetyldihydrolipoyllysine

## Modules complete in this genome
* Phosphate acetyltransferase-acetate kinase pathway, acetyl-CoA => acetate (M00579)
* CAM (Crassulacean acid metabolism), dark (M00168)
* Pyruvate oxidation, pyruvate => acetyl-CoA (M00307)

## Related pathways
* Glycolysis / Gluconeogenesis; Citrate cycle (TCA cycle); Fatty acid biosynthesis; Alanine, aspartate and glutamate metabolism; Glycine, serine and threonine metabolism; Valine, leucine and isoleucine biosynthesis; Lysine biosynthesis; Glyoxylate and dicarboxylate metabolism; Propanoate metabolism; Butanoate metabolism; Nicotinate and nicotinamide metabolism
